Path2Models BMID000000142658: Limonene and pinene degradation
Organism: Rhodanobacter sp. 2APBS1
3 reactions and 3 genes.
The model assigns no subsystems; reactions are grouped by the KEGG pathway of their KEGG reaction, so a group may be only a fragment of its pathway. Arrows are two-way because the pipeline did not curate directions.

1. Aldehyde:NAD+ oxidoreductase, EC 1.2.1.3
   H2O + perillyl aldehyde + NAD(+) <-> 2 H(+) + NADH(2-) + perillate  (intracellular)
   Genes: R2APBS1_0097 or R2APBS1_2422
   KEGG R06366

2. trans-2-Methyl-5-isopropylhexa-2,5-dienoyl-CoA hydro-lyase, EC 4.2.1.17
   3-Hydroxy-2,6-dimethyl-5-methylene-heptanoyl-CoA <-> trans-2-Methyl-5-isopropylhexa-2,5-dienoyl-CoA + H2O  (intracellular)
   Genes: R2APBS1_2243
   KEGG R06412

3. cis-2-Methyl-5-isopropylhexa-2,5-dienoyl-CoA hydro-lyase, EC 4.2.1.17
   3-Hydroxy-2,6-dimethyl-5-methylene-heptanoyl-CoA <-> cis-2-Methyl-5-isopropylhexa-2,5-dienoyl-CoA + H2O  (intracellular)
   Genes: R2APBS1_2243
   KEGG R06411

Genes: R2APBS1_0097, R2APBS1_2422, R2APBS1_2243